Cardiolipin Biosynthesis CL(a-13:0/a-25:0/i-18:0/i-15:0) (SMP0045159, PW046063)

Organism: Homo sapiens
Category: Disease

Summary:
Cardiolipin (CL) is an important component of the inner mitochondrial membrane where it constitutes about 20% of the total lipid composition. It is essential for the optimal function of numerous enzymes that are involved in mitochondrial energy metabolism. (Wikipedia) Cardiolipin biosynthesis occurs mainly in the mitochondria, but there also exists an alternative synthesis route for CDP-diacylglycerol that takes place in the endoplasmic reticulum. This second route may supplement this pathway. All membrane-localized enzymes are coloured dark green in the image. First, dihydroxyacetone phosphate (or glycerone phosphate) from glycolysis is used by the cytosolic enzyme glycerol-3-phosphate dehydrogenase [NAD(+)] to synthesize sn-glycerol 3-phosphate. Second, the mitochondrial outer membrane enzyme glycerol-3-phosphate acyltransferase esterifies an acyl-group to the sn-1 position of sn-glycerol 3-phosphate to form 1-acyl-sn-glycerol 3-phosphate (lysophosphatidic acid or LPA). Third, the enzyme 1-acyl-sn-glycerol-3-phosphate acyltransferase converts LPA into phosphatidic acid (PA or 1,2-diacyl-sn-glycerol 3-phosphate) by esterifying an acyl-group to the sn-2 position of the glycerol backbone. PA is then transferred to the inner mitochondrial membrane to continue cardiolipin synthesis. Fourth, magnesium-dependent phosphatidate cytidylyltransferase catalyzes the conversion of PA into CDP-diacylglycerol. Fifth, CDP-diacylglycerol--glycerol-3-phosphate 3-phosphatidyltransferase synthesizes phosphatidylglycerophosphate (PGP). Sixth, phosphatidylglycerophosphatase and protein-tyrosine phosphatase dephosphorylates PGP to form phosphatidylglycerol (PG). Last, cardiolipin synthase catalyzes the synthesis of cardiolipin by transferring a phosphatidyl group from a second CDP-diacylglycerol to PG. It requires a divalent metal cation cofactor. Newly synthesized cardiolipins undergo remodeling, a process carried out by the enzyme tafazzin. A mutated tafazzin gene disrupts this post-synthetic remodeling and causes Barth syndrome (BTHS), an X-linked human disease (PMID: 16973164). BTHS patients seem to lack acyl specificity and consequently, many potential cardiolipin species can exist (PMID: 16226238).

Steps:
1. NADH + Dihydroxyacetone phosphate + Hydrogen Ion => NAD + Glycerol 3-phosphate; catalysed by Glycerol-3-phosphate dehydrogenase [NAD(+)], cytoplasmic (GPD1)
2. Anteisotridecanoyl-CoA + Glycerol 3-phosphate => Coenzyme A + LPA(a-13:0/0:0); catalysed by Glycerol-3-phosphate acyltransferase 1, mitochondrial (GPAM)
3. Anteisopentacosanoyl-CoA + LPA(a-13:0/0:0) => Coenzyme A + PA(a-13:0/a-25:0); catalysed by 1-acyl-sn-glycerol-3-phosphate acyltransferase epsilon (AGPAT5)
4. Cytidine triphosphate + PA(a-13:0/a-25:0) => CDP-DG(a-13:0/a-25:0) + Pyrophosphate; catalysed by Phosphatidate cytidylyltransferase 2 (CDS2); EC 2.7.7.41
5. CDP-DG(a-13:0/a-25:0) + Glycerol 3-phosphate => PGP(a-13:0/a-25:0) + Cytidine monophosphate; catalysed by CDP-diacylglycerol--glycerol-3-phosphate 3-phosphatidyltransferase, mitochondrial (PGS1); EC 2.7.8.5
6. PGP(a-13:0/a-25:0) + Water => PG(a-13:0/a-25:0) + Phosphate; catalysed by Phosphatidylglycerophosphatase and protein-tyrosine phosphatase 1 (PTPMT1)
7. PG(a-13:0/a-25:0) + CDP-DG(i-18:0/i-15:0) => Cytidine monophosphate + CL(a-13:0/a-25:0/i-18:0/i-15:0); catalysed by Cardiolipin synthase (CRLS1)

Linked pathways:
Glycolysis via Dihydroxyacetone phosphate

Proteins:
Phosphatidate cytidylyltransferase 2 (CDS2, O95674); Cardiolipin synthase (CRLS1, Q9UJA2); CDP-diacylglycerol--glycerol-3-phosphate 3-phosphatidyltransferase, mitochondrial (PGS1, Q32NB8); Glycerol-3-phosphate acyltransferase 1, mitochondrial (GPAM, Q9HCL2); Glycerol-3-phosphate dehydrogenase [NAD(+)], cytoplasmic (GPD1, P21695); Phosphatidylglycerophosphatase and protein-tyrosine phosphatase 1 (PTPMT1, Q8WUK0); 1-acyl-sn-glycerol-3-phosphate acyltransferase epsilon (AGPAT5, Q9NUQ2)

Metabolites:
Anteisopentacosanoyl-CoA; Anteisotridecanoyl-CoA; CDP-DG(a-13:0/a-25:0); CDP-DG(i-18:0/i-15:0); CL(a-13:0/a-25:0/i-18:0/i-15:0); Coenzyme A; Cytidine monophosphate; Cytidine triphosphate; Dihydroxyacetone phosphate; Glycerol 3-phosphate; Hydrogen Ion; LPA(a-13:0/0:0); NAD; NADH; PA(a-13:0/a-25:0); PG(a-13:0/a-25:0); PGP(a-13:0/a-25:0); Phosphate; Pyrophosphate; Water

References:
PMID 16678169, PMID 21173190, PMID 22409430, PMID 18238778, PMID 16460752, PMID 24549054, PMID 7772607, PMID 14702039, PMID 17974005